Fatty Acid Degradation in an organism or community that the file does not name
Subsystem of GCF_900114575.1 (pascalaldo/bigg_models_data), a genome-scale metabolic model of an organism or community that the file does not name. It holds 5 reactions and 1 gene.
The model file names no subsystems; reactions are grouped by the subsystem or pathway that their identifiers have in BiGG, VMH, KEGG or MetaCyc, so a group may be only a fragment of its pathway.

- Crotonoyl-CoA + H+ + Nicotinamide adenine dinucleotide - reduced => Butanoyl-CoA + Nicotinamide adenine dinucleotide in the cytosol. Acyl-CoA dehydrogenase (butanoyl-CoA) (EC 1.3.1.44, 1.3.1.9, 1.3.99.2), encoded by CLOINNGCF_900114575_10230.
- H+ + Trans-Hex-2-enoyl-CoA + Nicotinamide adenine dinucleotide - reduced <=> Hexanoyl-CoA (n-C6:0CoA) + Nicotinamide adenine dinucleotide in the cytosol. Acyl-CoA dehydrogenase (hexanoyl-CoA) (EC 1.3.1.44), encoded by CLOINNGCF_900114575_10230.
- Nicotinamide adenine dinucleotide + Octanoyl-CoA (n-C8:0CoA) <=> H+ + Nicotinamide adenine dinucleotide - reduced + Trans-Oct-2-enoyl-CoA in the cytosol. Acyl-CoA dehydrogenase (octanoyl-CoA) (EC 1.3.99.3), encoded by CLOINNGCF_900114575_10230.
- ATP + Coenzyme A + Tetradecanoate (n-C14:0) => AMP + Diphosphate + Tetradecanoyl-CoA (n-C14:0CoA) in the cytosol. Fatty acid  CoA ligase  tetradecanoate, no gene assigned.
- Nicotinamide adenine dinucleotide + Tetradecanoyl-CoA (n-C14:0CoA) <=> H+ + Nicotinamide adenine dinucleotide - reduced + Trans-Tetradec-2-enoyl-CoA in the cytosol. Acyl-CoA dehydrogenase (tetradecanoyl-CoA) (EC 1.3.99.3), encoded by CLOINNGCF_900114575_10230.